One subsystem of Lactobacillus odoratitofui DSM 19909 = JCM 15043 (Tjmoutinho/Lactobacillus), a genome-scale metabolic model of Secundilactobacillus odoratitofui DSM 19909 = JCM 15043: 8 reactions and 7 genes.
The model file names no subsystems; reactions are grouped by the subsystem or pathway that their identifiers have in BiGG, VMH, KEGG or MetaCyc, so a group may be only a fragment of its pathway.

1. chenodeoxycholoyltaurine amidohydrolase, EC 3.5.1.24, 3.5.1.74
   H2O + Taurochenodeoxycholate <=> Taurine + Chenodiol  (cytosol)
   Genes: 1423776_._4_._peg_._1159 or 1423776_._4_._peg_._1439

2. Taurocholate amidohydrolase, EC 3.5.1.24
   H2O + Taurocholate <=> Taurine + Cholate  (cytosol)
   Genes: 1423776_._4_._peg_._1159 or 1423776_._4_._peg_._1439

3. Glycocholate amidohydrolase, EC 3.5.1.24
   H2O + Glycocholate <=> Glycine + Cholate  (cytosol)
   Genes: 1423776_._4_._peg_._1159 or 1423776_._4_._peg_._1439

4. Glycochenodeoxycholate amidohydrolase, EC 3.5.1.24
   H2O + Glycochenodeoxycholate <=> Glycine + Chenodiol  (cytosol)
   Genes: 1423776_._4_._peg_._1159 or 1423776_._4_._peg_._1439

5. 3alpha,7alpha,12alpha-trihydroxy-5beta-cholanoyl-CoA:propanoyl-CoA C-acyltransferase, EC 2.3.1.176
   Propionyl-CoA + Choloyl-CoA <=> CoA + 3alpha,7alpha,12alpha-Trihydroxy-5beta-24-oxocholestanoyl-CoA  (cytosol)
   Genes: 1423776_._4_._peg_._1069 or 1423776_._4_._peg_._1637 or 1423776_._4_._peg_._355

6. 3alpha,7alpha,12alpha,24-tetrahydroxy-5beta-cholestanoyl-CoA:NAD+ oxidoreductase, EC 1.1.1.35
   NAD + 3alpha,7alpha,12alpha,24-Tetrahydroxy-5beta-cholestanoyl-CoA <=> NADH + H+ + 3alpha,7alpha,12alpha-Trihydroxy-5beta-24-oxocholestanoyl-CoA  (cytosol)
   Genes: 1423776_._4_._peg_._2059 or 1423776_._4_._peg_._844

7. 3alpha,7alpha,24-trihydroxy-5beta-cholestanoyl-CoA:NAD+ oxidoreductase, EC 1.1.1.35
   NAD + 3alpha,7alpha,24-Trihydroxy-5beta-cholestanoyl-CoA <=> NADH + H+ + 3alpha,7alpha-Dihydroxy-5beta-24-oxocholestanoyl-CoA  (cytosol)
   Genes: 1423776_._4_._peg_._2059 or 1423776_._4_._peg_._844

8. Propanoyl-CoA:acetyl-CoA C-acyltransferase, EC 2.3.1.176
   Propionyl-CoA + Chenodeoxycholoyl-CoA <=> CoA + 3alpha,7alpha-Dihydroxy-5beta-24-oxocholestanoyl-CoA  (cytosol)
   Genes: 1423776_._4_._peg_._1069 or 1423776_._4_._peg_._1637 or 1423776_._4_._peg_._355

Genes: 1423776_._4_._peg_._1159, 1423776_._4_._peg_._1439, 1423776_._4_._peg_._1069, 1423776_._4_._peg_._1637, 1423776_._4_._peg_._355, 1423776_._4_._peg_._2059, 1423776_._4_._peg_._844

Subsystem: Primary bile acid biosynthesis